Sulfur metabolism in Yarrowia lipolytica CLIB122
Subsystem of matlab_r5 (LabFisUFV/lista-GEM), a genome-scale metabolic model of Yarrowia lipolytica CLIB122. It holds 16 reactions and 35 genes.

reaction | equation | compartment | EC | gene rule | PMID
O-acetylhomoserine (thiol)-lyase | methanethiol + O-acetyl-L-homoserine -> acetate + H+ + L-methionine | cytoplasm | 2.5.1.47, 2.5.1.49 | YALI0D25168g | -
sulfate adenylyltransferase | ATP + H+ + sulphate -> 5'-adenylyl sulfate + diphosphate | cytoplasm | 2.7.7.4 | YALI0B08184g | -
adenylyl-sulfate kinase | 5'-adenylyl sulfate + ATP -> 3'-phospho-5'-adenylyl sulfate + ADP + H+ | cytoplasm | 2.7.1.25 | YALI0E00418g | -
phosphoadenylyl-sulfate reductase (thioredoxin) | 3'-phospho-5'-adenylyl sulfate + TRX1 -> adenosine 3',5'-bismonophosphate + 2 H+ + sulphite + TRX1 disulphide | cytoplasm | 1.8.4.8 | YALI0E31647g and YALI0B08140g | -
3',5'-bisphosphate nucleotidase | adenosine 3',5'-bismonophosphate + H2O -> AMP + phosphate | cytoplasm | 3.1.3.7 | YALI0F27665g | -
sulfite reductase (NADPH2) | 5 H+ + 3 NADPH + sulphite -> 3 H2O + hydrogen sulfide + 3 NADP(+) | cytoplasm | 1.8.1.2 | YALI0E16368g and YALI0D11176g | -
cysteine synthase | hydrogen sulfide + O-acetyl-L-serine -> acetate + H+ + L-cysteine | cytoplasm | 2.5.1.47, 2.5.1.49 | YALI0D25168g | -
cystathionine gamma-synthase | L-cysteine + O-acetyl-L-homoserine -> acetate + H+ + L-cystathionine | cytoplasm | 2.5.1.48 | YALI0D17402g | -
O-acetylhomoserine (thiol)-lyase | hydrogen sulfide + O-acetyl-L-homoserine -> acetate + H+ + L-homocysteine | cytoplasm | 2.5.1.47, 2.5.1.49 | YALI0D25168g | -
3'-Phospho-5'-adenylyl sulfate 3'-phosphohydrolase | 3'-phospho-5'-adenylyl sulfate + H2O -> 5'-adenylyl sulfate + phosphate | cytoplasm | 3.1.3.7 | YALI0F27665g | -
(R)-lactate:ferricytochrome-c 2-oxidoreductase | (R)-lactate [cytoplasm] + 2 ferricytochrome c [mitochondrion] -> 2 ferrocytochrome c [mitochondrion] + pyruvate [cytoplasm] | several | 1.1.2.4, 1.1.99.- | (YALI0C06446g and YALI0D09273g) or (YALI0E03212g and YALI0D09273g) | -
ferrocytochrome-c:hydrogen-peroxide oxidoreductase | 2 ferrocytochrome c + hydrogen peroxide -> 2 ferricytochrome c + 2 H2O | mitochondrion | 1.11.1.5 | YALI0D09273g and YALI0F20504g | -
(R)-lactate:ferricytochrome-c 2-oxidoreductase | (R)-lactate + 2 ferricytochrome c -> 2 ferrocytochrome c + pyruvate | mitochondrion | 1.1.2.4, 1.1.99.- | (YALI0C06446g and YALI0D09273g) or (YALI0E03212g and YALI0D09273g) | -
ferrocytochrome-c:oxygen oxidoreductase | ferrocytochrome c [mitochondrion] + 1.266 H+ [mitochondrion] + 0.25 oxygen [mitochondrion] -> ferricytochrome c [mitochondrion] + 0.633 H+ [cytoplasm] + 0.5 H2O [mitochondrion] | several | 1.9.3.1 | YALI0D18568g and NP_075438 and NP_075434 and YALI0F04114g and YALI0E19723g and YALI0F03201g and YALI0E10144g and YALI0E16709g and YALI0F04103g and YALI0E12628g and YALI0D09273g and YALI0F03567g | -
(S)-lactate:ferricytochrome-c 2-oxidoreductase | (S)-lactate [cytoplasm] + 2 ferricytochrome c [mitochondrion] -> 2 ferrocytochrome c [mitochondrion] + pyruvate [cytoplasm] | several | 1.1.2.3 | YALI0E21307g and YALI0D09273g | -
ubiquinol:ferricytochrome c reductase | 2 ferricytochrome c [mitochondrion] + 1.266 H+ [mitochondrion] + ubiquinol-6 [mitochondrion] -> 2 ferrocytochrome c [mitochondrion] + 2.532 H+ [cytoplasm] + ubiquinone-6 [mitochondrion] | several | 1.10.2.2 | NP_075443 and YALI0A14806g and YALI0E34037g and YALI0A02915g and YALI0F24673g and YALI0B01540g and YALI0C12210g and YALI0F01771g and YALI0A17468g and YALI0F08613g and YALI0D09273g | -

Genes: YALI0C06446g, YALI0D09273g, YALI0E03212g, YALI0E21307g, YALI0F27665g, YALI0E00418g, YALI0D17402g, YALI0D25168g, YALI0F20504g, YALI0D18568g, NP_075438, NP_075434, YALI0F04114g, YALI0E19723g, YALI0F03201g, YALI0E10144g, YALI0E16709g, YALI0F04103g, YALI0E12628g, YALI0F03567g, NP_075443, YALI0A14806g, YALI0E34037g, YALI0A02915g, YALI0F24673g, YALI0B01540g, YALI0C12210g, YALI0F01771g, YALI0A17468g, YALI0F08613g, YALI0E31647g, YALI0B08140g, YALI0B08184g, YALI0E16368g, YALI0D11176g